Pyrimidine Deoxyribonucleosides Degradation (SMP0497857)

Organism: Acidaminococcus intestini RyC-MR95
Category: Metabolite Pathway / Metabolic
Propagated by homology from SMP0002075

Description:
The degradation of deoxycytidine starts with deoxycytidine being introduced into the cytosol through either a nupG or nupC symporter. Once inside, it can can be degrade through water,a hydrogen ion and a deoxycytidien deaminsa resultin in the release of a ammonium and a a deoxyuridine. The deoxyuridine is then degraded through a uracil phosphorylase resulting in the release of a deoxyribose 1-phosphate and a uracil. The degradation of thymidine starts with thymidine being introduced into the cytosol through either a nupG or nupC symporter. Thymidine is then degrades through a phosphorylase resulting in the release of a thymine and a deoxyribose 1-phosphate.